One subsystem of Results_151006_Aerobic_0.25_iMM904_NADcorrected_1127_FTHFLm_Rintala_Aerobic (tlawrence3/Tasmanian-Devil), a genome-scale metabolic model of Saccharomyces cerevisiae S288C: 16 reactions and 23 genes.
The model file names no subsystems; reactions are grouped by the subsystem or pathway that their identifiers have in BiGG, VMH, KEGG or MetaCyc, so a group may be only a fragment of its pathway.

1. Acetyl-CoA synthetase, EC 6.2.1.1
   Acetate + ATP + Coenzyme_A => Acetyl_CoA + AMP + Diphosphate  (cytosol)
   Genes: ACS2 [YLR153C]

2. L alanine transaminase  mitochondrial, EC 2.6.1.2
   2_Oxoglutarate + L_Alanine <=> L_Glutamate + Pyruvate  (mitochondrion)
   Genes: ALT1 [YLR089C]

3. Alcohol dehydrogenase  reverse rxn  acetaldehyde   ethanol   mitochondrial, EC 1.1.1.1, 1.1.1.71
   Acetaldehyde + H + Nicotinamide adenine dinucleotide reduced => Ethanol + NAD+  (mitochondrion)
   Genes: ADH3 [YMR083W]

4. Aldehyde dehydrogenase  acetylaldehyde  NADP   mitochondrial, EC 1.2.1.-, 1.2.1.4, 1.2.1.5
   Acetaldehyde + H2O + NADP+ => Acetate + 2 H + Nicotinamide adenine dinucleotide phosphate reduced  (mitochondrion)
   Genes: ALD5 [YER073W] or ALD4 [YOR374W]

5. Acetyl CoA synthetase, EC 6.2.1.1
   Acetate + ATP + Coenzyme_A => Acetyl_CoA + AMP + Diphosphate  (mitochondrion)
   Genes: ACS1 [YAL054C]

6. Acetyl CoA hydrolase  mitochondrial  irreversible, EC 3.1.2.1
   Acetyl_CoA + H2O => Acetate + Coenzyme_A + H  (mitochondrion)
   Genes: ACH1 [YBL015W]

7. Homocitrate synthase
   Acetyl_CoA + 2_Oxoglutarate + H2O => Coenzyme_A + H + 2 Hydroxybutane 1 2 4 tricarboxylate  (mitochondrion)

8. D lactate dehydrogenase  mitochondrial
   2 Ferricytochrome_c + D_Lactate => 2 Ferrocytochrome_c + Pyruvate  (mitochondrion)
   Genes: (CYC1 [YJR048W] and DLD2 [YDL178W]) or (CYC7 [YEL039C] and DLD2 [YDL178W])

9. Glycine cleavage complex  lipoamide   mitochondrial, EC 1.8.1, 1.8.1.4
   Dihydrolipoamide + NAD+ <=> H + Lipoamide + Nicotinamide adenine dinucleotide reduced  (mitochondrion)
   Genes: GCV1 [YDR019C] and GCV2 [YMR189W] and GCV3 [YAL044C] and LPD1 [YFL018C]

10. L Lactate dehydrogenase  cytosolicmitochondrial
   2 Ferricytochrome_c [mitochondrion] + L_Lactate [cytosol] => 2 Ferrocytochrome_c [mitochondrion] + Pyruvate [cytosol]
   Genes: (CYB2 [YML054C] and CYC7 [YEL039C]) or (CYB2 [YML054C] and CYC1 [YJR048W])

11. Pyruvate decarboxylase, EC 4.1.1.1
   H + Pyruvate => Acetaldehyde + CO2  (cytosol)
   Genes: PDC6 [YGR087C] or PDC5 [YLR134W] or PDC1 [YLR044C]

12. Alcohol dehydrogenase  reverse rxn  acetaldehyde   ethanol, EC 1.1.1.1, 1.1.1.71
   Acetaldehyde + H + Nicotinamide adenine dinucleotide reduced => Ethanol + NAD+  (cytosol)
   Genes: ADH1 [YOL086C] or ADH4 [YGL256W] or ADH5 [YBR145W]

13. Alcohol dehydrogenase (ethanol), EC 1.1.1.1, 1.1.1.71
   Ethanol + NAD+ <=> Acetaldehyde + H + Nicotinamide adenine dinucleotide reduced  (cytosol)
   Genes: SFA1 [YDL168W]

14. Pyruvate decarboxylase  acetoin forming
   Acetaldehyde + H + Pyruvate => R Acetoin + CO2  (cytosol)
   Genes: PDC1 [YLR044C] or PDC6 [YGR087C] or PDC5 [YLR134W]

15. Malic enzyme  NAD   mitochondrial, EC 1.1.1.38, 1.1.1.39
   L_Malate + NAD+ => CO2 + Nicotinamide adenine dinucleotide reduced + Pyruvate  (mitochondrion)
   Genes: MAE1 [YKL029C]

16. Malic enzyme  NADP   mitochondrial, EC 1.1.1.40
   L_Malate + NADP+ => CO2 + Nicotinamide adenine dinucleotide phosphate reduced + Pyruvate  (mitochondrion)
   Genes: MAE1 [YKL029C]

Subsystem: Pyruvate metabolism